# Cardiolipin Biosynthesis CL(i-13:0/i-15:0/i-20:0/i-22:0) (SMP0058131, PW059056)

Organism: Homo sapiens
Category: Metabolite Pathway / Disease

## Description
Cardiolipin (CL) is an important component of the inner mitochondrial membrane where it constitutes about 20% of the total lipid composition. It is essential for the optimal function of numerous enzymes that are involved in mitochondrial energy metabolism. (Wikipedia) Cardiolipin biosynthesis occurs mainly in the mitochondria, but there also exists an alternative synthesis route for CDP-diacylglycerol that takes place in the endoplasmic reticulum. This second route may supplement this pathway. All membrane-localized enzymes are coloured dark green in the image. First, dihydroxyacetone phosphate (or glycerone phosphate) from glycolysis is used by the cytosolic enzyme glycerol-3-phosphate dehydrogenase [NAD(+)] to synthesize sn-glycerol 3-phosphate. Second, the mitochondrial outer membrane enzyme glycerol-3-phosphate acyltransferase esterifies an acyl-group to the sn-1 position of sn-glycerol 3-phosphate to form 1-acyl-sn-glycerol 3-phosphate (lysophosphatidic acid or LPA). Third, the enzyme 1-acyl-sn-glycerol-3-phosphate acyltransferase converts LPA into phosphatidic acid (PA or 1,2-diacyl-sn-glycerol 3-phosphate) by esterifying an acyl-group to the sn-2 position of the glycerol backbone. PA is then transferred to the inner mitochondrial membrane to continue cardiolipin synthesis. Fourth, magnesium-dependent phosphatidate cytidylyltransferase catalyzes the conversion of PA into CDP-diacylglycerol. Fifth, CDP-diacylglycerol--glycerol-3-phosphate 3-phosphatidyltransferase synthesizes phosphatidylglycerophosphate (PGP). Sixth, phosphatidylglycerophosphatase and protein-tyrosine phosphatase dephosphorylates PGP to form phosphatidylglycerol (PG). Last, cardiolipin synthase catalyzes the synthesis of cardiolipin by transferring a phosphatidyl group from a second CDP-diacylglycerol to PG. It requires a divalent metal cation cofactor. Newly synthesized cardiolipins undergo remodeling, a process carried out by the enzyme tafazzin. A mutated tafazzin gene disrupts this post-synthetic remodeling and causes Barth syndrome (BTHS), an X-linked human disease (PMID: 16973164). BTHS patients seem to lack acyl specificity and consequently, many potential cardiolipin species can exist (PMID: 16226238).

## Proteins
Phosphatidate cytidylyltransferase 2 (CDS2, O95674); Cardiolipin synthase (CRLS1, Q9UJA2); CDP-diacylglycerol--glycerol-3-phosphate 3-phosphatidyltransferase, mitochondrial (PGS1, Q32NB8); Glycerol-3-phosphate acyltransferase 1, mitochondrial (GPAM, Q9HCL2); Glycerol-3-phosphate dehydrogenase [NAD(+)], cytoplasmic (GPD1, P21695); Phosphatidylglycerophosphatase and protein-tyrosine phosphatase 1 (PTPMT1, Q8WUK0); 1-acyl-sn-glycerol-3-phosphate acyltransferase epsilon (AGPAT5, Q9NUQ2)

## Metabolites
CDP-DG(i-13:0/i-15:0); CDP-DG(i-20:0/i-22:0); CL(i-13:0/i-15:0/i-20:0/i-22:0); Coenzyme A; Cytidine monophosphate; Cytidine triphosphate; Dihydroxyacetone phosphate; Glycerol 3-phosphate; Hydrogen Ion; Isopentadecanoyl-CoA; Isotridecanoyl-CoA; LPA(i-13:0/0:0); NAD; NADH; PA(i-13:0/i-15:0); PG(i-13:0/i-15:0); PGP(i-13:0/i-15:0); Phosphate; Pyrophosphate; Water

## Reactions
1. NADH + Dihydroxyacetone phosphate + Hydrogen Ion => NAD + Glycerol 3-phosphate; catalyst: Glycerol-3-phosphate dehydrogenase [NAD(+)], cytoplasmic (GPD1)
2. Isotridecanoyl-CoA + Glycerol 3-phosphate => Coenzyme A + LPA(i-13:0/0:0); catalyst: Glycerol-3-phosphate acyltransferase 1, mitochondrial (GPAM)
3. LPA(i-13:0/0:0) + Isopentadecanoyl-CoA => Coenzyme A + PA(i-13:0/i-15:0); catalyst: 1-acyl-sn-glycerol-3-phosphate acyltransferase epsilon (AGPAT5)
4. PA(i-13:0/i-15:0) + Cytidine triphosphate => CDP-DG(i-13:0/i-15:0) + Pyrophosphate; catalyst: Phosphatidate cytidylyltransferase 2 (CDS2); EC 2.7.7.41
5. CDP-DG(i-13:0/i-15:0) + Glycerol 3-phosphate => Cytidine monophosphate + PGP(i-13:0/i-15:0); catalyst: CDP-diacylglycerol--glycerol-3-phosphate 3-phosphatidyltransferase, mitochondrial (PGS1); EC 2.7.8.5
6. Water + PGP(i-13:0/i-15:0) => PG(i-13:0/i-15:0) + Phosphate; catalyst: Phosphatidylglycerophosphatase and protein-tyrosine phosphatase 1 (PTPMT1)
7. PG(i-13:0/i-15:0) + CDP-DG(i-20:0/i-22:0) => Cytidine monophosphate + CL(i-13:0/i-15:0/i-20:0/i-22:0); catalyst: Cardiolipin synthase (CRLS1)

## Linked pathways
Glycolysis via Dihydroxyacetone phosphate

## References
PMID 16678169, PMID 21173190, PMID 22409430, PMID 18238778, PMID 16460752, PMID 24549054, PMID 7772607, PMID 14702039, PMID 17974005